AGORA2 Staphylococcus aureus M0455: Purine synthesis
Organism: Staphylococcus aureus M0455
11 reactions and 12 genes.

1. adenylsuccinate lyase, EC 4.3.2.2
   N6-(1,2-Dicarboxyethyl)-AMP ⇌ AMP + Fumarate  (cytosol)
   Genes: B964_RS10985

2. adenylosuccinate lyase, EC 4.3.2.2
   (S)-2-[5-Amino-1-(5-phospho-D-ribosyl)imidazole-4-carboxamido]succinate ⇌ 5-Amino-1-(5-Phospho-D-ribosyl)imidazole-4-carboxamide + Fumarate  (cytosol)
   Genes: B964_RS10985

3. Phosphoribosylaminoimidazolecarboxamide Formyltransferase, EC 2.1.2.3
   10-Formyltetrahydrofolate + 5-Amino-1-(5-Phospho-D-ribosyl)imidazole-4-carboxamide ⇌ 5-Formamido-1-(5-phospho-D-ribosyl)imidazole-4-carboxamide + 5,6,7,8-Tetrahydrofolate  (cytosol)
   Genes: 1224931.3.495_12.peg

4. IMP Cyclohydrolase, EC 2.1.2.3, 3.5.4.10
   Water + IMP ⇌ 5-Formamido-1-(5-phospho-D-ribosyl)imidazole-4-carboxamide  (cytosol)
   Genes: 1224931.3.495_12.peg

5. Glutamine Phosphoribosyldiphosphate Amidotransferase, EC 2.4.2.14
   L-glutamine + Water + 5-Phospho-alpha-D-ribose 1-diphosphate → L-glutamate + Diphosphate + 5-Phospho-beta-D-ribosylamine  (cytosol)
   Genes: 1224931.3.492.peg

6. phosphoribosylglycinamide synthetase, EC 6.3.4.13
   ATP + Glycine + 5-Phospho-beta-D-ribosylamine → ADP + N1-(5-Phospho-D-ribosyl)glycinamide + proton + hydrogenphosphate  (cytosol)
   Genes: 1224931.3.496.peg

7. phosphoribosylglycinamide formyltransferase, irreversible, EC 2.1.2.2
   10-Formyltetrahydrofolate + N1-(5-Phospho-D-ribosyl)glycinamide → N2-Formyl-N1-(5-phospho-D-ribosyl)glycinamide + proton + 5,6,7,8-Tetrahydrofolate  (cytosol)
   Genes: 1224931.3.494_3.peg

8. Phosphoribosylformylglycinamidine Synthase, EC 6.3.5.3
   ATP + N2-Formyl-N1-(5-phospho-D-ribosyl)glycinamide + L-glutamine + Water → ADP + 2-(Formamido)-N1-(5-phospho-D-ribosyl)acetamidine + L-glutamate + proton + hydrogenphosphate  (cytosol)
   Genes: 1224931.3.489_7.peg or 1224931.3.490_6.peg or 1224931.3.491_5.peg

9. phosphoribosylaminoimidazole synthase, EC 6.3.3.1
   ATP + 2-(Formamido)-N1-(5-phospho-D-ribosyl)acetamidine → ADP + 5-amino-1-(5-phospho-D-ribosyl)imidazole + 2 proton + hydrogenphosphate  (cytosol)
   Genes: 1224931.3.493_8.peg

10. Phosphoribosylaminoimidazole carboxylase, EC 4.1.1.21
   5-amino-1-(5-phospho-D-ribosyl)imidazole + ATP + Bicarbonate → 5-amino-1-(5-phospho-D-ribosyl)imidazole-4-carboxylate + ADP + proton + hydrogenphosphate  (cytosol)
   Genes: 1224931.3.486_22.peg or 1224931.3.487_15.peg

11. phosphoribosylaminoimidazolesuccinocarboxamide synthase, EC 6.3.2.6
   5-amino-1-(5-phospho-D-ribosyl)imidazole-4-carboxylate + L-aspartate + ATP → (S)-2-[5-Amino-1-(5-phospho-D-ribosyl)imidazole-4-carboxamido]succinate + ADP + proton + hydrogenphosphate  (cytosol)
   Genes: 1224931.3.488_10.peg